One subsystem of Model Exported from COBRA Toolbox (emilpaulitz/PCM), a genome-scale metabolic model of an organism or community that the file does not name: 20 reactions and 13 genes.

1. CBP synthase, EC 6.3.5.5
   H2O, water + 2 Adenosine 5-triphosphate + Glutamine + Bicarbonate + 3.20594 prot_G00399 + 1.25618 prot_G00702 → 2 Adenosine 5-diphosphate + Orthophosphate + Glutamate + 2 H+, proton + Carbamoyl phosphate  (chloroplast)
   Genes: ATJea_1G36610 and ATJea_3G36750

2. ATP:N-acetyl-L-glutamate 5-phosphotransferase (reversible), EC 2.7.2.8
   Adenosine 5-diphosphate + N-Acetyl-L-glutamate 5-phosphate + 0.04492 prot_G00711 → Adenosine 5-triphosphate + H+, proton + N-Acetyl-L-glutamate  (chloroplast)
   Genes: ATJea_3G52860

3. Gln synthetase, EC 6.3.1.2
   Adenosine 5-triphosphate + Glutamate + Ammonia + 1.55063 prot_G01569 → Adenosine 5-diphosphate + Orthophosphate + Glutamine + H+, proton  (chloroplast)
   Genes: ATJea_5G35950

4. acetyl-CoA:L-glutamate N-acetyltransferase, EC 2.3.1.1
   [FA0705] CoA 2:0 [Acetyl coenzyme A] + Glutamate + H+, proton + 23.9241 prot_Q84JF4 → N-Acetyl-L-glutamate + Coenzyme A  (chloroplast)
   Genes: At2g22910

5. acetyl-CoA:L-glutamate N-acetyltransferase (reversible), EC 2.3.1.1
   N-Acetyl-L-glutamate + Coenzyme A + 23.9241 prot_Q84JF4 → [FA0705] CoA 2:0 [Acetyl coenzyme A] + Glutamate + H+, proton  (chloroplast)
   Genes: At2g22910

6. acetyl-CoA:L-glutamate N-acetyltransferase, EC 2.3.1.1
   [FA0705] CoA 2:0 [Acetyl coenzyme A] + Glutamate + H+, proton + 17.3483 prot_Q9ZUR7 → N-Acetyl-L-glutamate + Coenzyme A  (chloroplast)
   Genes: At2g37500

7. acetyl-CoA:L-glutamate N-acetyltransferase (reversible), EC 2.3.1.1
   N-Acetyl-L-glutamate + Coenzyme A + 17.3483 prot_Q9ZUR7 → [FA0705] CoA 2:0 [Acetyl coenzyme A] + Glutamate + H+, proton  (chloroplast)
   Genes: At2g37500

8. acetyl-CoA:L-glutamate N-acetyltransferase, EC 2.3.1.1
   [FA0705] CoA 2:0 [Acetyl coenzyme A] + Glutamate + H+, proton + 24.0011 prot_B5X4Z4 → N-Acetyl-L-glutamate + Coenzyme A  (chloroplast)
   Genes: At4g37670

9. acetyl-CoA:L-glutamate N-acetyltransferase (reversible), EC 2.3.1.1
   N-Acetyl-L-glutamate + Coenzyme A + 24.0011 prot_B5X4Z4 → [FA0705] CoA 2:0 [Acetyl coenzyme A] + Glutamate + H+, proton  (chloroplast)
   Genes: At4g37670

10. N2-Acetyl-L-ornithine:L-glutamate N-acetyltransferase, EC 2.3.1.35
   Glutamate + H+, proton + N-Acetylornithine + 0.225797 prot_G00582 → L-Ornithine + N-Acetyl-L-glutamate  (chloroplast)
   Genes: ATJea_2G36440

11. Carbamoyl-phosphate:L-ornithine carbamoyltransferase, EC 2.1.3.3
   L-Ornithine + Carbamoyl phosphate + 0.0126741 prot_G00188 → Orthophosphate + L-Citrulline  (chloroplast)
   Genes: ATJea_1G67630

12. Carbamoyl-phosphate:L-ornithine carbamoyltransferase (reversible), EC 2.1.3.3
   Orthophosphate + L-Citrulline + 0.105617 prot_G00188 → L-Ornithine + Carbamoyl phosphate  (chloroplast)
   Genes: ATJea_1G67630

13. L-Citrulline:L-aspartate ligase (AMP-forming), EC 6.3.4.5
   Adenosine 5-triphosphate + Aspartate + L-Citrulline + 0.723137 prot_G01144 → Adenosine 5-monophosphate + Diphosphate, Pyrophosphate + N-(L-Arginino)succinate  (chloroplast)
   Genes: ATJea_4G31660

14. 2-(Nomega-L-arginino)succinate arginine-lyase (fumarate-forming), EC 4.3.2.1
   N-(L-Arginino)succinate + 0.00456598 prot_G01330 → L-Arginine + 2 H+, proton + Fumarate  (chloroplast)
   Genes: ATJea_5G19300

15. 2-(Nomega-L-arginino)succinate arginine-lyase (fumarate-forming) (reversible), EC 4.3.2.1
   L-Arginine + 2 H+, proton + Fumarate + 0.00456598 prot_G01330 → N-(L-Arginino)succinate  (chloroplast)
   Genes: ATJea_5G19300

16. N2-Acetyl-L-ornithine:2-oxoglutarate aminotransferase, EC 2.6.1.11
   alpha-Ketoglutarate, 2-Oxoglutarate + H+, proton + N-Acetylornithine + 7.27509 prot_G00289 → Glutamate + N-Acetyl-L-glutamate 5-semialdehyde  (chloroplast)
   Genes: ATJea_1G72720

17. N2-Acetyl-L-ornithine:2-oxoglutarate aminotransferase (reversible), EC 2.6.1.11
   Glutamate + N-Acetyl-L-glutamate 5-semialdehyde + 7.27509 prot_G00289 → alpha-Ketoglutarate, 2-Oxoglutarate + H+, proton + N-Acetylornithine  (chloroplast)
   Genes: ATJea_1G72720

18. ATP:N-acetyl-L-glutamate 5-phosphotransferase, EC 2.7.2.8
   Adenosine 5-triphosphate + H+, proton + N-Acetyl-L-glutamate + 0.04492 prot_G00711 → Adenosine 5-diphosphate + N-Acetyl-L-glutamate 5-phosphate  (chloroplast)
   Genes: ATJea_3G52860

19. N-acetyl-L-glutamate-5-semialdehyde:NADP+ 5-oxidoreductase (phosphrylating) (reversible), EC 1.2.1.38
   Nicotinamide adenine dinucleotide phosphate - reduced + N-Acetyl-L-glutamate 5-phosphate + 6.93603 prot_G00529 → Nicotinamide adenine dinucleotide phosphate + Orthophosphate + H+, proton + N-Acetyl-L-glutamate 5-semialdehyde  (chloroplast)
   Genes: ATJea_2G19800

20. N-acetyl-L-glutamate-5-semialdehyde:NADP+ 5-oxidoreductase (phosphrylating), EC 1.2.1.38
   Nicotinamide adenine dinucleotide phosphate + Orthophosphate + H+, proton + N-Acetyl-L-glutamate 5-semialdehyde + 6.93603 prot_G00529 → Nicotinamide adenine dinucleotide phosphate - reduced + N-Acetyl-L-glutamate 5-phosphate  (chloroplast)
   Genes: ATJea_2G19800

Genes: ATJea_1G36610, ATJea_3G36750, ATJea_5G35950, At2g22910, At2g37500, At4g37670, ATJea_5G19300, ATJea_1G67630, ATJea_4G31660, ATJea_2G36440, ATJea_1G72720, ATJea_3G52860, ATJea_2G19800

Subsystem: MetaCyc:L-arginine biosynthesis II (acetyl cycle)